# Cardiolipin Biosynthesis CL(15:1(9Z)/15:1(11Z)/18:0/20:0) (PW012171)

Organism: Saccharomyces cerevisiae S288C
Source: YMDB

## Proteins
Probable 1-acyl-sn-glycerol-3-phosphate acyltransferase (SLC1, YDL052C, P33333); Glycerol-3-phosphate O-acyltransferase 1 (GPT1, YBL011W, P32784); Glycerol-3-phosphate O-acyltransferase 2 (GPT2, YKR067W, P36148); Lysophospholipid acyltransferase (ALE1, YOR175C, Q08548); CDP-diacylglycerol--glycerol-3-phosphate 3-phosphatidyltransferase (PGS1, YCL004W, P25578); Phosphatidate cytidylyltransferase (CDS1, YBR029C, P38221); Cardiolipin synthase (CRD1, YDL142C, Q07560); Lipase 5 (TGL5, YOR081C, Q12043); Lipase 4 (TGL4, YKR089C, P36165); Phosphatidylglycerophosphatase GEP4, mitochondrial (GEP4, YHR100C, P38812); Taz1p (N1NWI7); Cld1p (N1P9W4); Mitochondrial distribution and morphology protein 35 (MDM35, YKL053C-A, O60200); Mitochondrial distribution and morphology protein 10 (MDM10, YAL010C, P18409); Maintenance of mitochondrial morphology protein 1 (MMM1, YLL006W, P41800); Mitochondrial distribution and morphology protein 34 (MDM34, YGL219C, P53083); Phosphatidate cytidylyltransferase, mitochondrial (TAM41, YGR046W, P53230); Protein UPS1, mitochondrial (UPS1, YLR193C, Q05776); Lysophosphatidic acid:oleoyl-CoA acyltransferase 1 (LOA1, YPR139C, Q06508); Mitochondrial distribution and morphology protein 12 (MDM12, YOL009C, Q92328)

## Metabolites
Coenzyme A; Glycerol 3-phosphate; Pyrophosphate; LPA(16:0/0:0); Cytidine triphosphate; Palmityl-CoA; Dihydroxyacetone phosphate; Cytidine monophosphate; NADPH; NADP; hexadec-2-enoyl-CoA; palmitoyl-CoA; hydron; water; phosphate; PA(16:0/16:1(9Z)); CL(15:1(9Z)/15:1(11Z)/18:0/20:0); 1-MLCL(0:0/16:0/16:0/16:0); 2-MLCL(16:0/16:0/16:0/0:0); CDP-DG(15:1(9Z)/15:1(11Z)); CDP-DG(18:0/20:0); PA(15:1(9Z)/15:1(11Z)); PGP(15:1(9Z)/15:1(11Z)); PG(15:1(9Z)/15:1(11Z)); Glycerone phosphate

## Reactions of these enzymes among the pathway's metabolites
1. PA(15:1(9Z)/15:1(11Z)) + Hydrogen Ion + Cytidine triphosphate => Pyrophosphate + CDP-DG(15:1(9Z)/15:1(11Z)); enzyme: Phosphatidate cytidylyltransferase (CDS1), Phosphatidate cytidylyltransferase, mitochondrial (TAM41)
2. CDP-DG(15:1(9Z)/15:1(11Z)) + Glycerol 3-phosphate => PGP(15:1(9Z)/15:1(11Z)) + Hydrogen Ion + Cytidine monophosphate; enzyme: CDP-diacylglycerol--glycerol-3-phosphate 3-phosphatidyltransferase (PGS1)
3. PGP(15:1(9Z)/15:1(11Z)) + Water => Phosphate + PG(15:1(9Z)/15:1(11Z)); enzyme: Phosphatidylglycerophosphatase GEP4, mitochondrial (GEP4)
4. PG(15:1(9Z)/15:1(11Z)) + CDP-DG(18:0/20:0) => Cytidine monophosphate + Hydrogen Ion + CL(15:1(9Z)/15:1(11Z)/18:0/20:0); enzyme: Cardiolipin synthase (CRD1)
5. CL(15:1(9Z)/15:1(11Z)/18:0/20:0) => 1-MLCL(0:0/16:0/16:0/16:0); enzyme: Cld1p (N1P9W4)
6. 2-MLCL(16:0/16:0/16:0/0:0) => CL(15:1(9Z)/15:1(11Z)/18:0/20:0); enzyme: Taz1p (N1NWI7)